One subsystem of AGORA2 Neisseria meningitidis 2842STDY5881431, a genome-scale metabolic model of Neisseria meningitidis 2842STDY5881431, version 2.01: 30 reactions and 14 genes.
Reactions are grouped by the subsystem they have in other AGORA2 strains.

1. 3-deoxy-D-manno-octulosonic-acid 8-phosphate synthease, reversible, EC 2.5.1.55
   D-Arabinose 5-phosphate + H2O + Phosphoenolpyruvate <-> 3-Deoxy-D-manno-octulosonate 8-phosphate + phosphate  (cytoplasm)
   Genes: A1S89_RS01835
   MetaNetX MNXR3176

2. 3-deoxy-manno-octulosonate-8-phosphatase, EC 3.1.3.45
   H2O + 3-Deoxy-D-manno-octulosonate 8-phosphate -> 3-Deoxy-D-manno-2-octulosonate + phosphate  (cytoplasm)
   Genes: A1S89_RS04860
   MetaNetX MNXR3175

3. 3-deoxy-manno-octulosonate cytidylyltransferase, EC 2.7.7.38
   CTP + 3-Deoxy-D-manno-2-octulosonate -> CMP-3-deoxy-D-manno-octulosonate + Diphosphate  (cytoplasm)
   Genes: A1S89_RS08125
   MetaNetX MNXR69298

4. 3-deoxy-D-manno-octulosonic acid transferase, EC 2.4.99.13
   CMP-3-deoxy-D-manno-octulosonate + KDO-lipid IV(A) <-> CMP + H+ + KDO(2)-lipid IV(A)  (cytoplasm)
   MetaNetX MNXR3620

5. Endotoxin Synthesis (lauroyl transferase), EC 2.3.1.-
   Dodecanoyl-ACP (n-C12:0ACP) + KDO(2)-lipid IV(A) -> acyl carrier protein + KDO(2)-lipid IV(A) with laurate  (cytoplasm)
   Genes: A1S89_RS04460 or A1S89_RS10100
   MetaNetX MNXR37169

6. Endotoxin Synthesis (myristoyl transferase), EC 2.3.1.-
   KDO(2)-lipid IV(A) with laurate + Myristoyl-ACP (n-C14:0ACP) -> acyl carrier protein + KDO(2)-lipid (A)  (cytoplasm)
   MetaNetX MNXR26675

7. heptosyltransferase I (LPS core synthesis), EC 2.4.1.-
   ADP-L-glycero-D-manno-heptose + KDO(2)-lipid (A) -> ADP + H+ + heptosyl-kdo2-lipidA  (cytoplasm)
   Genes: A1S89_RS07405
   MetaNetX MNXR2941

8. heptosyltransferase II (LPS core synthesis), EC 2.4.1.-
   ADP-L-glycero-D-manno-heptose + heptosyl-kdo2-lipidA -> ADP + H+ + heptosyl-heptosyl-kdo2-lipidA  (cytoplasm)
   Genes: A1S89_RS05705
   MetaNetX MNXR2942

9. LPS heptose kinase I (LPS core synthesis), EC 2.7.1.166
   ATP + heptosyl-heptosyl-kdo2-lipidA -> ADP + H+ + phospho-heptosyl-heptosyl-kdo2-lipidA  (cytoplasm)
   MetaNetX MNXR69227

10. heptosyltransferase III (LPS core synthesis), EC 2.4.1.-
   ADP-L-glycero-D-manno-heptose + phospho-heptosyl-heptosyl-kdo2-lipidA -> ADP + H+ + heptosyl-phospho-heptosyl-heptosyl-kdo2-lipidA  (cytoplasm)
   MetaNetX MNXR83108

11. LPS heptose kinase II (LPS core synthesis), EC 2.7.1.167
   ATP + heptosyl-phospho-heptosyl-heptosyl-kdo2-lipidA -> ADP + H+ + phospho-heptosyl-phospho-heptosyl-heptosyl-kdo2-lipidA  (cytoplasm)
   MetaNetX MNXR69228

12. 3-deoxy-D-manno-octulosonic acid transferase III (LPS core biosynthesis), EC 2.4.99.12
   CMP-3-deoxy-D-manno-octulosonate + phospho-heptosyl-phospho-heptosyl-heptosyl-kdo2-lipidA -> CMP + H+ + kdo-phospho-heptosyl-phospho-heptosyl-heptosyl-kdo2-lipidA  (cytoplasm)
   MetaNetX MNXR69478

13. rhamnosyltransferase I (LPS core biosynthesis), EC 2.4.1.-
   dTDP-L-rhamnose + kdo-phospho-heptosyl-phospho-heptosyl-heptosyl-kdo2-lipidA -> dTDP + H+ + inner core oligosaccharide lipid A (E coli)  (cytoplasm)
   MetaNetX MNXR94267

14. glucosyltransferase I (LPS core synthesis), EC 2.4.1.-
   inner core oligosaccharide lipid A (E coli) + UDPglucose -> glucosyl-inner core oligosaccharide lipid A + H+ + UDP  (cytoplasm)
   MetaNetX MNXR94192

15. galactosyltransferase I (LPS core synthesis), EC 2.4.1.-
   glucosyl-inner core oligosaccharide lipid A + UDPglucose -> galactosyl-glucosyl-inner core oligosaccharide lipid A + H+ + UDP  (cytoplasm)
   MetaNetX MNXR69104

16. glucosyltransferase II (LPS core synthesis), EC 2.4.1.-
   galactosyl-glucosyl-inner core oligosaccharide lipid A + UDPglucose -> glucosyl-galactosyl-glucosyl-inner core oligosaccharide lipid A + H+ + UDP  (cytoplasm)
   MetaNetX MNXR69158

17. glucosyltransferase III (LPS core synthesis), EC 2.4.1.-
   glucosyl-galactosyl-glucosyl-inner core oligosaccharide lipid A + UDPglucose -> glucosyl-glucosyl-galactosyl-glucosyl-inner core oligosaccharide lipid A + H+ + UDP  (cytoplasm)
   MetaNetX MNXR69159

18. heptosyltransferase IV (LPS core synthesis), EC 2.4.1.56
   ADP-L-glycero-D-manno-heptose + glucosyl-glucosyl-galactosyl-glucosyl-inner core oligosaccharide lipid A -> ADP + core oligosaccharide lipid A + H+  (cytoplasm)
   MetaNetX MNXR83109

19. 3-deoxy-D-manno-octulosonic acid transferase, EC 2.4.99.12
   CMP-3-deoxy-D-manno-octulosonate + 2,3,23-Tetrakis(beta-hydroxymyristoyl)-D-glucosaminyl-1,6-beta-D-glucosamine 1,4-bisphosphate -> CMP + H+ + KDO-lipid IV(A)  (cytoplasm)
   MetaNetX MNXR3619

20. sedoheptulose 7-phosphate isomerase (reversible), EC 5.3.1.-
   Sedoheptulose 7-phosphate <-> D-Glycero-D-manno-heptose 7-phosphate  (cytoplasm)
   MetaNetX MNXR19002

21. D-glycero-D-manno-heptose 7-phosphate kinase, EC 2.7.1.167, 2.7.7.70
   ATP + D-Glycero-D-manno-heptose 7-phosphate -> ADP + D-Glycero-D-manno-heptose 1,7-bisphosphate + H+  (cytoplasm)
   MetaNetX MNXR58824

22. D-glycero-D-manno-heptose 1,7-bisphosphate phosphatase, EC 3.1.3.82, 3.1.3.83
   D-Glycero-D-manno-heptose 1,7-bisphosphate + H2O -> D-Glycero-D-manno-heptose 1-phosphate + phosphate  (cytoplasm)
   Genes: A1S89_RS09130
   MetaNetX MNXR2786

23. D-glycero-D-manno-hepose 1-phosphate adenyltransferase, EC 2.7.1.167, 2.7.7.70
   ATP + D-Glycero-D-manno-heptose 1-phosphate + H+ -> ADP-D-glycero-D-manno-heptose + Diphosphate  (cytoplasm)
   MetaNetX MNXR74523

24. ADP-D-glycero-D-manno-heptose epimerase, EC 5.1.3.20
   ADP-D-glycero-D-manno-heptose -> ADP-L-glycero-D-manno-heptose  (cytoplasm)
   Genes: A1S89_RS00580
   MetaNetX MNXR74422

25. dTDP-4-dehydrorhamnose reductase, reversible, EC 1.1.1.133
   dTDP-4-dehydro-6-deoxy-L-mannose(2-) + H+ + NADPH <-> dTDP-L-rhamnose + NADP+  (cytoplasm)
   MetaNetX MNXR69950

26. UDP-3-O-acetylglucosamine deacetylase, EC 3.5.1.108
   H2O + UDP-3-O-(3-hydroxytetradecanoyl)-N-acetylglucosamine -> Acetate + UDP-3-O-(3-hydroxytetradecanoyl)-D-glucosamine  (cytoplasm)
   Genes: A1S89_RS07515
   MetaNetX MNXR56025

27. UDP-3-O-(3-hydroxymyristoyl)glucosamine acyltransferase, EC 2.3.1.191
   (R)-3-Hydroxytetradecanoyl-[acyl-carrier protein] + UDP-3-O-(3-hydroxytetradecanoyl)-D-glucosamine -> acyl carrier protein + H+ + UDP-2,3-bis(3-hydroxytetradecanoyl)glucosamine  (cytoplasm)
   Genes: A1S89_RS02410
   MetaNetX MNXR38093

28. Lipid A disaccaride synthase, EC 2.4.1.182
   2,3-Bis(3-hydroxytetradecanoyl)-beta-D-glucosaminyl 1-phosphate + UDP-2,3-bis(3-hydroxytetradecanoyl)glucosamine -> H+ + Lipid A Disaccharide + UDP  (cytoplasm)
   Genes: A1S89_RS02510
   MetaNetX MNXR55674

29. Tetraacyldisaccharide 4kinase, EC 2.7.1.130
   ATP + Lipid A Disaccharide -> ADP + H+ + 2,3,23-Tetrakis(beta-hydroxymyristoyl)-D-glucosaminyl-1,6-beta-D-glucosamine 1,4-bisphosphate  (cytoplasm)
   Genes: A1S89_RS08140
   MetaNetX MNXR5010

30. UDP-sugar hydrolase, EC 3.6.1.45
   H2O + UDP-2,3-bis(3-hydroxytetradecanoyl)glucosamine -> 2 H+ + 2,3-Bis(3-hydroxytetradecanoyl)-beta-D-glucosaminyl 1-phosphate + UMP  (cytoplasm)
   Genes: A1S89_RS04965
   MetaNetX MNXR5314

Genes: A1S89_RS00580, A1S89_RS04460, A1S89_RS10100, A1S89_RS09130, A1S89_RS07405, A1S89_RS05705, A1S89_RS08125, A1S89_RS04860, A1S89_RS01835, A1S89_RS02510, A1S89_RS08140, A1S89_RS02410, A1S89_RS07515, A1S89_RS04965

Subsystem: Lipopolysaccharide biosynthesis